Cardiolipin Biosynthesis CL(12:0(3-OH)/16:1(9Z)/12:0(3-OH)/16:1(9Z)) (SMP0674956)

Organism: Pseudomonas aeruginosa (strain LESB58)
Category: Metabolite Pathway / Metabolic
Propagated by homology from SMP0631247

Summary:
Phospholipids are membrane components in E. coli. The major phospholipids of E. coli are phosphatidylethanolamine, phosphatidylglycerol, and cardiolipin. All phospholipids contain sn-glycerol-3-phosphate esterified with fatty acids at the sn-1 and sn-2 positions. The reaction starts from a glycerone phosphate (dihydroxyacetone phosphate) produced in glycolysis. The glycerone phosphate is transformed into an sn-glycerol 3-phosphate (glycerol 3 phosphate) by NADPH-driven glycerol-3-phosphate dehydrogenase. sn-Glycerol 3-phosphate is transformed to a 1-acyl-sn-glycerol 3-phosphate (lysophosphatidic acid). This can be achieved by an sn-glycerol-3-phosphate acyltransferase that interacts either with a long-chain acyl-CoA or with an acyl-[acp]. The 1-acyl-sn-glycerol 3-phosphate is transformed into a 1,2-diacyl-sn-glycerol 3-phosphate (phosphatidic acid) through a 1-acylglycerol-3-phosphate O-acyltransferase. This compound is then converted into a CPD-diacylglycerol through a CTP phosphatidate cytididyltransferase. CPD-diacylglycerol can be transformed either into an L-1-phosphatidylserine or an L-1-phosphatidylglycerol-phosphate through a phosphatidylserine synthase or a phosphatidylglycerophosphate synthase, respectively. The L-1-phosphatidylserine transforms into L-1-phosphatidylethanolamine through a phosphatidylserine decarboxylase. On the other hand, L-1-phosphatidylglycerol-phosphate gets transformed into an L-1-phosphatidyl-glycerol through a phosphatidylglycerophosphatase. These 2 products combine to produce a cardiolipin and an ethanolamine. The L-1 phosphatidyl-glycerol can also interact with cardiolipin synthase resulting in a glycerol and a cardiolipin.

References:
PMID 19047519